Glyoxylate and dicarboxylate metabolism in Limosilactobacillus fermentum
Subsystem of Lactobacillus fermentum strain MTCC 25067 (Tjmoutinho/Lactobacillus), a genome-scale metabolic model of Limosilactobacillus fermentum. It holds 4 reactions and 3 genes.
The model file names no subsystems; reactions are grouped by the subsystem or pathway that their identifiers have in BiGG, VMH, KEGG or MetaCyc, so a group may be only a fragment of its pathway.

- NADP + Glycolate <=> NADPH + Glyoxalate + H+ in the cytosol. Glycolate:NADP+ oxidoreductase (EC 1.1.1.26, 1.1.1.79), encoded by 1613_._155_._peg_._190 and 1613_._155_._peg_._190.
- NAD + Glycolate <=> NADH + Glyoxalate + H+ in the cytosol. Glycolate:NAD+ oxidoreductase (EC 1.1.1.26, 1.1.1.29, 1.1.99.14), encoded by (1613_._155_._peg_._190 and 1613_._155_._peg_._190) or 1613_._155_._peg_._190.
- NAD + Glycine + Tetrahydrofolate <=> NADH + CO2 + NH3 + 5-10-Methylenetetrahydrofolate in the cytosol. glycine synthase (EC 1.4.4.2, 1.8.1.4, 2.1.2.10), encoded by 1613_._155_._peg_._161.
- H+ + Hydroxypyruvate <=> CO2 + Glycolaldehyde in the cytosol. hydroxypyruvate carboxy-lyase (glycolaldehyde-forming) (EC 4.1.1.40), encoded by 1613_._155_._peg_._1215.

Genes: 1613_._155_._peg_._190, 1613_._155_._peg_._161, 1613_._155_._peg_._1215